Drug metabolism in Homo sapiens (part 3 of 4)
Subsystem of blankName (saracardoso/Metabolic_Models), a genome-scale metabolic model of Homo sapiens. It holds 572 reactions and 55 genes.

reaction | equation | compartment | EC | gene rule | PMID
TSACMGLUCitr | thiomethyl-sulphoxide-acetaminophen-glucuronide [cytosol] => thiomethyl-sulphoxide-acetaminophen-glucuronide [endoplasmic reticulum] | several | - | - | - Closed in the default model.
H2O2itr | H2O2 [endoplasmic reticulum] => H2O2 [cytosol] | several | - | - | - Closed in the default model.
UDPRIBc | H2O + NAD+ + UDP-glucuronate => CO2 + NADH + udp-ribose | cytosol | - | - | - Closed in the default model.
PAPSitr | PAPS [endoplasmic reticulum] => PAPS [cytosol] | several | - | - | - Closed in the default model.
sulphation of acetaminophen in hepatocytes | PAPS + acetaminophen/paracetamol => H+ + PAP + sulphate-conjugate-acetaminophen | cytosol | 2.8.2.1 | SULT1A1 | 2088871, 11535246, 9194521, 11215692
efflux of acetaminophen-sulphate into hepatic vein | ATP [cytosol] + H2O [cytosol] + sulphate-conjugate-acetaminophen [cytosol] => ADP [cytosol] + H+ [cytosol] + Pi [cytosol] + sulphate-conjugate-acetaminophen [extracellular] | several | - | ABCC3 or ABCC4 | 17640958
conjugation of cyclosporine with sulphate for excretion in hepatocytes | PAPS + cyclosporine => H+ + PAP + cyclosporine-sulphate | cytosol | - | - | 8361996 Closed in the default model.
efflux of cyclosporine-sulphate into bile | ATP [cytosol] + H2O [cytosol] + cyclosporine-sulphate [cytosol] => ADP [cytosol] + H+ [cytosol] + Pi [cytosol] + cyclosporine-sulphate [extracellular] | several | - | - | 8361996, 8595701, 3276417, 1788988 Closed in the default model.
efflux of cyclosporine-sulphate into hepatic vein | cyclosporine-sulphate [cytosol] => cyclosporine-sulphate [extracellular] | several | - | - | 8361996, 8595701, 3276417, 1788988 Closed in the default model.
sulphation of thiomethyl-acetaminophen conjugate in hepatocytes | PAPS + thiomethyl-conjugate-acetaminophen => H+ + PAP + sulphate-conjugate of thiomethyl-acetaminophen | cytosol | - | - | 1026559 Closed in the default model.
efflux of sulphate-thiomethyl-acetaminophen conjugate into hepatic vein | ATP [cytosol] + H2O [cytosol] + sulphate-conjugate of thiomethyl-acetaminophen [cytosol] => ADP [cytosol] + H+ [cytosol] + Pi [cytosol] + sulphate-conjugate of thiomethyl-acetaminophen [extracellular] | several | - | - | 1026559, 11215692 Closed in the default model.
sulphation of thiomethyl-sulphoxide-conjugate of acetaminophen in hepatocytes | PAPS + thiomethyl-sulphoxide-conjugate-acetaminophen => H+ + PAP + thiomethyl-sulphoxide-acetaminophen-sulphate | cytosol | - | - | 1026559 Closed in the default model.
efflux of thiomethyl-sulphoxide-acetaminophen-sulphate into hepatic vein | ATP [cytosol] + H2O [cytosol] + thiomethyl-sulphoxide-acetaminophen-sulphate [cytosol] => ADP [cytosol] + H+ [cytosol] + Pi [cytosol] + thiomethyl-sulphoxide-acetaminophen-sulphate [extracellular] | several | - | - | 1026559, 11215692 Closed in the default model.
oxidation of tacrolimus in hepatocytes | H+ + NADPH + O2 + Tacrolimus => H2O + NADP+ + 12-HT or M-VI, 12-hydroxy tacrolimus | endoplasmic reticulum | 1.14.13.-, 1.14.14.1 | CYP3A5 or CYP3A4 | 16501005, 12190331, 7536652, 1382896, 17965516 Closed in the default model.
12HTACRitr | 12-HT or M-VI, 12-hydroxy tacrolimus [endoplasmic reticulum] => 12-HT or M-VI, 12-hydroxy tacrolimus [cytosol] | several | - | - | - Closed in the default model.
efflux of 12-hydroxy tacrolimus into intestinal lumen by ABC transporter | ATP [cytosol] + H2O [cytosol] + 12-HT or M-VI, 12-hydroxy tacrolimus [cytosol] => ADP [cytosol] + H+ [cytosol] + Pi [cytosol] + 12-HT or M-VI, 12-hydroxy tacrolimus [extracellular] | several | - | - | 12190331 Closed in the default model.
exit of 12-hydroxy tacrolimus into portal blood | 12-HT or M-VI, 12-hydroxy tacrolimus [cytosol] => 12-HT or M-VI, 12-hydroxy tacrolimus [extracellular] | several | - | - | 12676880, 8732283, 12676880 Closed in the default model.
demethylation of 13-O-desmethyl-tacrolimus to 13,31-O-Didesmethyl-tacrolimus in hepatocytes | H+ + SAH + 13-O-desmethyl tacrolimus, 13-DMT or M-I => SAM + 13,31-O-Didesmethyl-tacrolimus | endoplasmic reticulum | - | - | 12190331, 7536652, 17965516 Closed in the default model.
13HTACRitr | 13,31-O-Didesmethyl-tacrolimus [endoplasmic reticulum] => 13,31-O-Didesmethyl-tacrolimus [cytosol] | several | - | - | - Closed in the default model.
efflux of 13,31-O-Didesmethyl-tacrolimus into bile | ATP [cytosol] + H2O [cytosol] + 13,31-O-Didesmethyl-tacrolimus [cytosol] => ADP [cytosol] + H+ [cytosol] + Pi [cytosol] + 13,31-O-Didesmethyl-tacrolimus [extracellular] | several | - | - | 10348790, 17965516, 12190331, 7534100 Closed in the default model.
exit of 13,31-O-Didesmethyl-tacrolimus into hepatic vein | 13,31-O-Didesmethyl-tacrolimus [cytosol] => 13,31-O-Didesmethyl-tacrolimus [extracellular] | several | - | - | 10348790, 17965516, 12190331, 7534100 Closed in the default model.
demethylation of 31-O-desmethyl-tacrolimus to 13,31-O-Didesmethyl-tacrolimus in hepatocytes | H+ + SAH + 31-DMT or M-II, 31-O-desmethyl tacrolimus => SAM + 13,31-O-Didesmethyl-tacrolimus | endoplasmic reticulum | - | - | 12190331, 7536652, 17965516 Closed in the default model.
demthylation of tacrolimus to 13-O-desmethyl tacrolimus in hepatocytes | H+ + SAH + Tacrolimus => SAM + 13-O-desmethyl tacrolimus, 13-DMT or M-I | endoplasmic reticulum | - | - | 16501005, 12190331, 7536652, 1382896 Closed in the default model.
demthylation of 13-O-desmethyl tacrolimus to 13,15-O-didesmethyl tacrolimus in hepatocytes | H+ + SAH + 13-O-desmethyl tacrolimus, 13-DMT or M-I => SAM + 13,15-O-didesmethyl tacrolimus | endoplasmic reticulum | - | - | 16501005, 12190331, 7536652, 1382896 Closed in the default model.
1513TACRitr | 13,15-O-didesmethyl tacrolimus [endoplasmic reticulum] => 13,15-O-didesmethyl tacrolimus [cytosol] | several | - | - | - Closed in the default model.
efflux of 13,15-O-didesmethyl tacrolimus into intestinal lumen by ABC transporter | ATP [cytosol] + H2O [cytosol] + 13,15-O-didesmethyl tacrolimus [cytosol] => ADP [cytosol] + H+ [cytosol] + Pi [cytosol] + 13,15-O-didesmethyl tacrolimus [extracellular] | several | - | - | 12190331 Closed in the default model.
exit of 13,15-O-didesmethyl tacrolimus into portal blood | 13,15-O-didesmethyl tacrolimus [cytosol] => 13,15-O-didesmethyl tacrolimus [extracellular] | several | - | - | 12676880, 8732283, 12676880 Closed in the default model.
13DMTitr | 13-O-desmethyl tacrolimus, 13-DMT or M-I [endoplasmic reticulum] => 13-O-desmethyl tacrolimus, 13-DMT or M-I [cytosol] | several | - | - | - Closed in the default model.
efflux of 13-O-desmethyl tacrolimus into intestinal lumen by ABC transporter | ATP [cytosol] + H2O [cytosol] + 13-O-desmethyl tacrolimus, 13-DMT or M-I [cytosol] => ADP [cytosol] + H+ [cytosol] + Pi [cytosol] + 13-O-desmethyl tacrolimus, 13-DMT or M-I [extracellular] | several | - | - | 12190331 Closed in the default model.
exit of 13-O-desmethyl tacrolimus into portal blood | 13-O-desmethyl tacrolimus, 13-DMT or M-I [cytosol] => 13-O-desmethyl tacrolimus, 13-DMT or M-I [extracellular] | several | - | - | 12676880, 8732283, 12676880 Closed in the default model.
oxidation of 4-OH-midazolam to 1,4-Dihydroxy-midazolam in hepatocytes | H+ + NADPH + O2 + 4-OH-midazolam => H2O + NADP+ + 1,4-Dihydroxy-midazolam | endoplasmic reticulum | 1.14.13.-, 1.14.14.1 | CYP3A5 or CYP3A4 | 8689807, 3196361, 8185679, 18256203, 17635335 Closed in the default model.
14HMDZitr | 1,4-Dihydroxy-midazolam [endoplasmic reticulum] => 1,4-Dihydroxy-midazolam [cytosol] | several | - | - | - Closed in the default model.
efflux of 1,4-Dihydroxy-midazolam into hepatic vein | 1,4-Dihydroxy-midazolam [cytosol] => 1,4-Dihydroxy-midazolam [extracellular] | several | - | - | 18256203, 7199324 Closed in the default model.
oxidation of 1-OH-midazolam to 1,4-Dihydroxy-midazolam in hepatocytes | H+ + NADPH + O2 + 1'-OH-midazolam => H2O + NADP+ + 1,4-Dihydroxy-midazolam | endoplasmic reticulum | 1.14.13.-, 1.14.14.1 | CYP3A5 or CYP3A4 | 8689807, 3196361, 8185679, 18256203, 17635335 Closed in the default model.
demthylation of 15-O-desmethyl tacrolimus to 13,15-O-didesmethyl tacrolimus in hepatocytes | H+ + SAH + 15-DMT or M-III, 15-O-desmethyl tacrolimus => SAM + 13,15-O-didesmethyl tacrolimus | endoplasmic reticulum | - | - | 12190331, 7536652, 17965516 Closed in the default model.
demethylation of 15-O-desmethyl tacrolimus to 15, 31-O-Didesmethyl-tacrolimus in hepatocytes | H+ + SAH + 15-DMT or M-III, 15-O-desmethyl tacrolimus => SAM + 15,31-O-Didesmethyl-tacrolimus | endoplasmic reticulum | - | - | 12190331, 7536652, 17965516 Closed in the default model.
1531TACRitr | 15,31-O-Didesmethyl-tacrolimus [endoplasmic reticulum] => 15,31-O-Didesmethyl-tacrolimus [cytosol] | several | - | - | - Closed in the default model.
efflux of 15, 31-O-Didesmethyl-tacrolimus into bile | ATP [cytosol] + H2O [cytosol] + 15,31-O-Didesmethyl-tacrolimus [cytosol] => ADP [cytosol] + H+ [cytosol] + Pi [cytosol] + 15,31-O-Didesmethyl-tacrolimus [extracellular] | several | - | - | 10348790, 17965516, 12190331, 7534100 Closed in the default model.
exit of 15, 31-O-Didesmethyl-tacrolimus into hepatic vein | 15,31-O-Didesmethyl-tacrolimus [cytosol] => 15,31-O-Didesmethyl-tacrolimus [extracellular] | several | - | - | 10348790, 17965516, 12190331, 7534100 Closed in the default model.
demethylation of 31-O-desmethyl tacrolimus to 15, 31-O-Didesmethyl-tacrolimus in hepatocytes | H+ + SAH + 31-DMT or M-II, 31-O-desmethyl tacrolimus => SAM + 15,31-O-Didesmethyl-tacrolimus | endoplasmic reticulum | - | - | 12190331, 7536652, 17965516 Closed in the default model.
demethylation of tacrolimus to 15-O-desmethyl tacrolimus in hepatocytes | H+ + SAH + Tacrolimus => SAM + 15-DMT or M-III, 15-O-desmethyl tacrolimus | endoplasmic reticulum | - | - | 16501005, 12190331, 7536652, 1382896 Closed in the default model.
15DMTitr | 15-DMT or M-III, 15-O-desmethyl tacrolimus [endoplasmic reticulum] => 15-DMT or M-III, 15-O-desmethyl tacrolimus [cytosol] | several | - | - | - Closed in the default model.
efflux of 15-O-desmethyl tacrolimus into intestinal lumen by ABC transporter | ATP [cytosol] + H2O [cytosol] + 15-DMT or M-III, 15-O-desmethyl tacrolimus [cytosol] => ADP [cytosol] + H+ [cytosol] + Pi [cytosol] + 15-DMT or M-III, 15-O-desmethyl tacrolimus [extracellular] | several | - | - | 12190331 Closed in the default model.
exit of 15-O-desmethyl tacrolimus into portal blood | 15-DMT or M-III, 15-O-desmethyl tacrolimus [cytosol] => 15-DMT or M-III, 15-O-desmethyl tacrolimus [extracellular] | several | - | - | 12676880, 8732283, 12676880 Closed in the default model.
glucuronidation of 1-OH-midazolam in enterocytes | UDP-glucuronate + 1'-OH-midazolam => H+ + UDP + 1'-OH-midazolam-glucuronide | endoplasmic reticulum | - | UGT2B4 or UGT2B7 or UGT1A4 | 17998299 Closed in the default model.
1HMDGLUCitr | 1'-OH-midazolam-glucuronide [endoplasmic reticulum] => 1'-OH-midazolam-glucuronide [cytosol] | several | - | - | - Closed in the default model.
oxidation of midazolam to 1-OH-midazolam in hepatocytes | H+ + NADPH + O2 + Midazolam => H2O + NADP+ + 1'-OH-midazolam | endoplasmic reticulum | 1.14.13.-, 1.14.14.1 | CYP3A5 or CYP3A4 | 8689807, 3196361, 8185679, 18256203, 17635335 Closed in the default model.
1OHMDZitr | 1'-OH-midazolam [endoplasmic reticulum] => 1'-OH-midazolam [cytosol] | several | - | - | - Closed in the default model.
efflux of 1-OH-midazolam into portal blood | 1'-OH-midazolam [cytosol] => 1'-OH-midazolam [extracellular] | several | - | - | 17498391 Closed in the default model.
demethylation of tacrolimus to 31-O-desmethyl tacrolimus in hepatocytes | H+ + SAH + Tacrolimus => SAM + 31-DMT or M-II, 31-O-desmethyl tacrolimus | endoplasmic reticulum | - | - | 16501005, 12190331, 7536652, 1382896 Closed in the default model.
31DMTitr | 31-DMT or M-II, 31-O-desmethyl tacrolimus [endoplasmic reticulum] => 31-DMT or M-II, 31-O-desmethyl tacrolimus [cytosol] | several | - | - | - Closed in the default model.
efflux of 31-O-desmethyl tacrolimus into intestinal lumen by ABC transporter | ATP [cytosol] + H2O [cytosol] + 31-DMT or M-II, 31-O-desmethyl tacrolimus [cytosol] => ADP [cytosol] + H+ [cytosol] + Pi [cytosol] + 31-DMT or M-II, 31-O-desmethyl tacrolimus [extracellular] | several | - | - | 12190331 Closed in the default model.
exit of 31-O-desmethyl tacrolimus into portal blood | 31-DMT or M-II, 31-O-desmethyl tacrolimus [cytosol] => 31-DMT or M-II, 31-O-desmethyl tacrolimus [extracellular] | several | - | - | 12676880, 8732283, 12676880 Closed in the default model.
conversion of 3-hydroxy-lovastatin lactone to acid form | H2O + 3''-hydroxy-lovastatin lactone form => H+ + 3''-hydroxy-lovastatin acid form | cytosol | 3.1.1.2 | PON3 | 1929403 Closed in the default model.
release of 3-hydroxy-lovastatin acid form into bile | ATP [cytosol] + H2O [cytosol] + 3''-hydroxy-lovastatin acid form [cytosol] => ADP [cytosol] + H+ [cytosol] + Pi [cytosol] + 3''-hydroxy-lovastatin acid form [extracellular] | several | - | - | 1929403 Closed in the default model.
oxidation of acetaminophen to 3-OH-acetaminophen in hepatocytes | H+ + NADPH + O2 + acetaminophen/paracetamol => H2O + NADP+ + 3-hydroxy-acetaminophen | endoplasmic reticulum | 1.14.13.- | CYP2E1 or CYP2A6 | 11095574 Closed in the default model.
excretion of 4-beta-OH-gliclazide into bile | ATP [cytosol] + H2O [cytosol] + 4-beta-OH-gliclazide [cytosol] => ADP [cytosol] + H+ [cytosol] + Pi [cytosol] + 4-beta-OH-gliclazide [extracellular] | several | - | - | 1794262 Closed in the default model.
oxidation of gliclazide to 4-beta-OH-gliclazide in hepatocytes | H+ + NADPH + O2 + Gliclazide => H2O + NADP+ + 4-beta-OH-gliclazide | endoplasmic reticulum | - | - | 18204476, 1794262, 17517049, 8825191, 3984386 Closed in the default model.
4BHGLZitr | 4-beta-OH-gliclazide [endoplasmic reticulum] => 4-beta-OH-gliclazide [cytosol] | several | - | - | - Closed in the default model.
excretion of 4-beta-OH-gliclazide into hepatic vein | 4-beta-OH-gliclazide [cytosol] => 4-beta-OH-gliclazide [extracellular] | several | - | - | 8825191 Closed in the default model.
efflux of 4-OH-midazolam-glucuronide into hepatic vein | 4-OH-midazolam-glucuronide [cytosol] => 4-OH-midazolam-glucuronide [extracellular] | several | - | - | 18256203, 7199324 Closed in the default model.
glucuronidation of 4-OH-midazolam in enterocytes | UDP-glucuronate + 4-OH-midazolam => H+ + UDP + 4-OH-midazolam-glucuronide | endoplasmic reticulum | - | UGT2B4 or UGT2B7 or UGT1A4 | 8689807, 3196361, 8185679, 18256203, 17998299 Closed in the default model.
4HMDGLUCitr | 4-OH-midazolam-glucuronide [endoplasmic reticulum] => 4-OH-midazolam-glucuronide [cytosol] | several | - | - | - Closed in the default model.
oxidation of midazolam to 4-OH-midazolam in hepatocytes | H+ + NADPH + O2 + Midazolam => H2O + NADP+ + 4-OH-midazolam | endoplasmic reticulum | 1.14.13.-, 1.14.14.1 | CYP3A5 or CYP3A4 | 8689807, 3196361, 8185679, 18256203, 17635335 Closed in the default model.
4OHMDZitr | 4-OH-midazolam [endoplasmic reticulum] => 4-OH-midazolam [cytosol] | several | - | - | - Closed in the default model.
efflux of 4-OH-midazolam into hepatic vein | 4-OH-midazolam [cytosol] => 4-OH-midazolam [extracellular] | several | - | - | 18256203, 7199324 Closed in the default model.
glucuronidation of 5-hydroxy-fluvastatin | UDP-glucuronate + 5-hydroxy-fluvastatin => H+ + UDP + 5-hydroxy-fluvastatin-glucuronide | endoplasmic reticulum | - | - | 8104114 Closed in the default model.
oxidation of fluvastatin to 5-hydroxy-fluvastatin in hepatocytes | H+ + NADPH + O2 + fluvastatin => H2O + NADP+ + 5-hydroxy-fluvastatin | endoplasmic reticulum | 1.14.13.-, 1.14.14.1 | CYP2D6 or CYP2C9 or CYP2C8 or CYP3A4 | 10064574, 11368292, 8104114, 9804052 Closed in the default model.
glucuronidation of 6-hydroxy-fluvastatin | UDP-glucuronate + 5-hydroxy-fluvastatin => H+ + UDP + 6-hydroxy-fluvastatin-glucuronide | endoplasmic reticulum | - | - | 8104114 Closed in the default model.
5OHFVSitr | 5-hydroxy-fluvastatin [endoplasmic reticulum] => 5-hydroxy-fluvastatin [cytosol] | several | - | - | - Closed in the default model.
efflux of 5-hydroxy-fluvastatin into bile for excretion into faeces | ATP [cytosol] + H2O [cytosol] + 5-hydroxy-fluvastatin [cytosol] => ADP [cytosol] + H+ [cytosol] + Pi [cytosol] + 5-hydroxy-fluvastatin [extracellular] | several | - | - | - Closed in the default model.
excretion of 6-alpha-OH-gliclazide into bile | ATP [cytosol] + H2O [cytosol] + 6-alpha-OH-gliclazide [cytosol] => ADP [cytosol] + H+ [cytosol] + Pi [cytosol] + 6-alpha-OH-gliclazide [extracellular] | several | - | - | 1794262 Closed in the default model.
oxidation of gliclazide to 6-alpha-OH-gliclazide in hepatocytes | H+ + NADPH + O2 + Gliclazide => H2O + NADP+ + 6-alpha-OH-gliclazide | endoplasmic reticulum | - | - | 18204476, 1794262, 17517049, 8825191, 3984386 Closed in the default model.
6AHGLZitr | 6-alpha-OH-gliclazide [endoplasmic reticulum] => 6-alpha-OH-gliclazide [cytosol] | several | - | - | - Closed in the default model.
excretion of 6-alpha-OH-gliclazide into hepatic vein | 6-alpha-OH-gliclazide [cytosol] => 6-alpha-OH-gliclazide [extracellular] | several | - | - | 8825191 Closed in the default model.
excretion of 6-beta-OH-gliclazide into bile | ATP [cytosol] + H2O [cytosol] + 6-beta-OH-gliclazide [cytosol] => ADP [cytosol] + H+ [cytosol] + Pi [cytosol] + 6-beta-OH-gliclazide [extracellular] | several | - | - | 1794262 Closed in the default model.
excretion of 6-beta-OH-gliclazide-glucuronide into bile | ATP [cytosol] + H2O [cytosol] + 6-beta-OH-gliclazide-glucuronide [cytosol] => ADP [cytosol] + H+ [cytosol] + Pi [cytosol] + 6-beta-OH-gliclazide-glucuronide [extracellular] | several | - | - | 1794262 Closed in the default model.
glucuronidation of 6-beta-OH-gliclazide-glucuronide in hepatocytes | UDP-glucuronate + 6-beta-OH-gliclazide => H+ + UDP + 6-beta-OH-gliclazide-glucuronide | endoplasmic reticulum | - | - | 3984386 Closed in the default model.
6BHGLZGLCitr | 6-beta-OH-gliclazide-glucuronide [endoplasmic reticulum] => 6-beta-OH-gliclazide-glucuronide [cytosol] | several | - | - | - Closed in the default model.
excretion of 6-beta-OH-gliclazide-glucuronide into hepatic vein | 6-beta-OH-gliclazide-glucuronide [cytosol] => 6-beta-OH-gliclazide-glucuronide [extracellular] | several | - | - | 8825191 Closed in the default model.
oxidation of gliclazide to 6-beta-OH-gliclazide in hepatocytes | H+ + NADPH + O2 + Gliclazide => H2O + NADP+ + 6-beta-OH-gliclazide | endoplasmic reticulum | 1.14.13.-, 1.14.14.1 | CYP2D6 or CYP2C9 or CYP2C8 or CYP2C19 | 18204476, 1794262, 17517049, 8825191, 3984386 Closed in the default model.
6BHGLZitr | 6-beta-OH-gliclazide [endoplasmic reticulum] => 6-beta-OH-gliclazide [cytosol] | several | - | - | - Closed in the default model.
excretion of 6-beta-OH-gliclazide into hepatic vein | 6-beta-OH-gliclazide [cytosol] => 6-beta-OH-gliclazide [extracellular] | several | - | - | 8825191 Closed in the default model.
oxidation of fluvastatin to 6-hydroxy-fluvastatin in hepatocytes | H+ + NADPH + O2 + fluvastatin => H2O + NADP+ + 6-hydroxy-fluvastatin | endoplasmic reticulum | 1.14.13.- | CYP2C9 | 10064574, 11368292, 8104114, 9804052 Closed in the default model.
excretion of 7-alpha-OH-gliclazide into bile | ATP [cytosol] + H2O [cytosol] + 7-alpha-OH-gliclazide [cytosol] => ADP [cytosol] + H+ [cytosol] + Pi [cytosol] + 7-alpha-OH-gliclazide [extracellular] | several | - | - | 1794262 Closed in the default model.
oxidation of gliclazide to 7-alpha-OH-gliclazide in hepatocytes | H+ + NADPH + O2 + Gliclazide => H2O + NADP+ + 7-alpha-OH-gliclazide | endoplasmic reticulum | - | - | 18204476, 1794262, 17517049, 8825191, 3984386 Closed in the default model.
7AHGLZitr | 7-alpha-OH-gliclazide [endoplasmic reticulum] => 7-alpha-OH-gliclazide [cytosol] | several | - | - | - Closed in the default model.
excretion of 7-alpha-OH-gliclazide into hepatic vein | 7-alpha-OH-gliclazide [cytosol] => 7-alpha-OH-gliclazide [extracellular] | several | - | - | 8825191 Closed in the default model.
excretion of 7-beta-OH-gliclazide into bile | ATP [cytosol] + H2O [cytosol] + 7-beta-OH-gliclazide [cytosol] => ADP [cytosol] + H+ [cytosol] + Pi [cytosol] + 7-beta-OH-gliclazide [extracellular] | several | - | - | 1794262 Closed in the default model.
excretion of 7-beta-OH-gliclazide-glucuronide into bile | ATP [cytosol] + H2O [cytosol] + 7-beta-OH-gliclazide-glucuronide [cytosol] => ADP [cytosol] + H+ [cytosol] + Pi [cytosol] + 7-beta-OH-gliclazide-glucuronide [extracellular] | several | - | - | 1794262 Closed in the default model.
glucuronidation of 7-beta-OH-gliclazide-glucuronide in hepatocytes | UDP-glucuronate + 7-beta-OH-gliclazide => H+ + UDP + 7-beta-OH-gliclazide-glucuronide | endoplasmic reticulum | - | - | 3984386 Closed in the default model.
7BHGLZGLCitr | 7-beta-OH-gliclazide-glucuronide [endoplasmic reticulum] => 7-beta-OH-gliclazide-glucuronide [cytosol] | several | - | - | - Closed in the default model.
excretion of 7-beta-OH-gliclazide-glucuronide into hepatic vein | 7-beta-OH-gliclazide-glucuronide [cytosol] => 7-beta-OH-gliclazide-glucuronide [extracellular] | several | - | - | 8825191 Closed in the default model.
oxidation of gliclazide to 7-beta-OH-gliclazide in hepatocytes | H+ + NADPH + O2 + Gliclazide => H2O + NADP+ + 7-beta-OH-gliclazide | endoplasmic reticulum | 1.14.13.-, 1.14.14.1 | CYP2C9 or CYP2C8 or CYP2C19 | 18204476, 1794262, 17517049, 8825191, 3984386 Closed in the default model.
7BHGLZitr | 7-beta-OH-gliclazide [endoplasmic reticulum] => 7-beta-OH-gliclazide [cytosol] | several | - | - | - Closed in the default model.
excretion of 7-beta-OH-gliclazide into hepatic vein | 7-beta-OH-gliclazide [cytosol] => 7-beta-OH-gliclazide [extracellular] | several | - | - | 8825191 Closed in the default model.
efflux of acetaminophen by P-gp from the enterocytes into lumen | ATP [cytosol] + H2O [cytosol] + acetaminophen/paracetamol [cytosol] => ADP [cytosol] + H+ [cytosol] + Pi [cytosol] + acetaminophen/paracetamol [extracellular] | several | 3.6.3.44 | ABCB1 | 16930294, 20955690
uptake of acetaminophen by enterocytes | acetaminophen/paracetamol [extracellular] <=> acetaminophen/paracetamol [cytosol] | several | - | - | 8165189, 34689
ACMPitr | acetaminophen/paracetamol [cytosol] => acetaminophen/paracetamol [endoplasmic reticulum] | several | - | - | - Closed in the default model.
glucuronidation of acetaminophen in hepatocytes | UDP-glucuronate + acetaminophen/paracetamol => H+ + UDP + Acetaminophen glucuronide | endoplasmic reticulum | 2.4.1.17 | UGT1A6 or UGT1A9 or UGT1A1 | 11714888, 11215692 Closed in the default model.
ACMPGLUitr | Acetaminophen glucuronide [endoplasmic reticulum] => Acetaminophen glucuronide [cytosol] | several | - | - | - Closed in the default model.
efflux of acetaminophen-glucuronide-conjugate from enterocytes into portal blood | ATP [cytosol] + H2O [cytosol] + Acetaminophen glucuronide [cytosol] => ADP [cytosol] + H+ [cytosol] + Pi [cytosol] + Acetaminophen glucuronide [extracellular] | several | - | ABCC3 | - Closed in the default model.
uptake of acetaminophen-glucuronide-conjugate by the hepatocytes | ATP [cytosol] + H2O [cytosol] + Acetaminophen glucuronide [extracellular] => ADP [cytosol] + H+ [cytosol] + Pi [cytosol] + Acetaminophen glucuronide [cytosol] | several | - | ABCC3 | - Closed in the default model.
NAPQIhr | H+ + NADPH + O2 + acetaminophen/paracetamol => 2 H2O + NADP+ + NAPQI | endoplasmic reticulum | - | - | - Closed in the default model.
TMACMPhr | 5 H+ + 6 NADPH + O2 + SAM + NAPQI + PAPS => 5 H2O + 6 NADP+ + SAH + thiomethyl-conjugate-acetaminophen + PAP | endoplasmic reticulum | - | - | - Closed in the default model.
PAPitr | PAP [endoplasmic reticulum] => PAP [cytosol] | several | - | - | - Closed in the default model.
glucuronidation of thiomethyl-acetaminophen conjugate in hepatocytes | UDP-glucuronate + thiomethyl-conjugate-acetaminophen => H+ + UDP + glucuronide-thiomethyl-acetaminophen conjugate | endoplasmic reticulum | - | - | 1026559 Closed in the default model.
formation of thiomethyl-sulphoxide-conjugate of acetaminophen in hepatocytes | H+ + NADPH + O2 + thiomethyl-conjugate-acetaminophen => H2O + NADP+ + thiomethyl-sulphoxide-conjugate-acetaminophen | endoplasmic reticulum | - | - | 11215692 Closed in the default model.
glucuronidation of thiomethyl-sulphoxide-conjugate of acetaminophen in hepatocytes | UDP-glucuronate + thiomethyl-sulphoxide-conjugate-acetaminophen => H+ + UDP + thiomethyl-sulphoxide-acetaminophen-glucuronide | endoplasmic reticulum | - | - | 1026559 Closed in the default model.
THSACMPitr | thiomethyl-sulphoxide-conjugate-acetaminophen [endoplasmic reticulum] => thiomethyl-sulphoxide-conjugate-acetaminophen [cytosol] | several | - | - | - Closed in the default model.
TMACMPitr | thiomethyl-conjugate-acetaminophen [endoplasmic reticulum] => thiomethyl-conjugate-acetaminophen [cytosol] | several | - | - | - Closed in the default model.
uptake of acetaminophen by the hepatocytes | ATP [cytosol] + H2O [cytosol] + acetaminophen/paracetamol [extracellular] => ADP [cytosol] + H+ [cytosol] + Pi [cytosol] + acetaminophen/paracetamol [cytosol] | several | - | ABCC3 | - Closed in the default model.
uptake of acetaminophen-glutathione-conjugate into the enterocytes | acetaminophen-glutathione-conjugate [extracellular] => acetaminophen-glutathione-conjugate [cytosol] | several | - | - | 533560 Closed in the default model.
efflux of acetaminophen-glutathione-conjugate from enterocytes into portal blood | ATP [cytosol] + H2O [cytosol] + acetaminophen-glutathione-conjugate [cytosol] => ADP [cytosol] + H+ [cytosol] + Pi [cytosol] + acetaminophen-glutathione-conjugate [extracellular] | several | - | ABCC3 | - Closed in the default model.
uptake of acetaminophen-glutathione-conjugate by the hepatocytes | ATP [cytosol] + H2O [cytosol] + acetaminophen-glutathione-conjugate [extracellular] => ADP [cytosol] + H+ [cytosol] + Pi [cytosol] + acetaminophen-glutathione-conjugate [cytosol] | several | - | ABCC3 | - Closed in the default model.
ACMPGLUTitr | acetaminophen-glutathione-conjugate [cytosol] => acetaminophen-glutathione-conjugate [endoplasmic reticulum] | several | - | - | - Closed in the default model.
ACMPGLUTTRsc | acetaminophen-glutathione-conjugate => glutamate + cysteine-conjugate-acetaminophen + glycine | endoplasmic reticulum | - | - | - Closed in the default model.
GLYitr | glycine [endoplasmic reticulum] => glycine [cytosol] | several | - | - | - Closed in the default model.
CYSACMPitr | cysteine-conjugate-acetaminophen [endoplasmic reticulum] => cysteine-conjugate-acetaminophen [cytosol] | several | - | - | - Closed in the default model.
acetylation of cysteine-conjugate-acetaminophen in hepatocytes | acetyl-CoA + cysteine-conjugate-acetaminophen => CoA + H+ + acetaminophen-mercapturate-conjugate/N-acetyl-cysteine-acetaminophen | cytosol | - | - | 11215692 Closed in the default model.
efflux of acetaminophen-mercapturate-conjugate from enterocytes into portal blood | ATP [cytosol] + H2O [cytosol] + acetaminophen-mercapturate-conjugate/N-acetyl-cysteine-acetaminophen [cytosol] => ADP [cytosol] + H+ [cytosol] + Pi [cytosol] + acetaminophen-mercapturate-conjugate/N-acetyl-cysteine-acetaminophen [extracellular] | several | - | ABCC3 | - Closed in the default model.
uptake of acetaminophen-mercapturate-conjugate by the hepatocytes | ATP [cytosol] + H2O [cytosol] + acetaminophen-mercapturate-conjugate/N-acetyl-cysteine-acetaminophen [extracellular] => ADP [cytosol] + H+ [cytosol] + Pi [cytosol] + acetaminophen-mercapturate-conjugate/N-acetyl-cysteine-acetaminophen [cytosol] | several | - | ABCC3 | - Closed in the default model.
efflux of cysteine-conjugate-acetaminophen into hepatic vein | ATP [cytosol] + H2O [cytosol] + cysteine-conjugate-acetaminophen [cytosol] => ADP [cytosol] + H+ [cytosol] + Pi [cytosol] + cysteine-conjugate-acetaminophen [extracellular] | several | - | - | 1026559, 11215692 Closed in the default model.
alternative pathway for formation of AM19 from AM1 in hepatocytes | H+ + NADPH + O2 + AM1 (cyclosporine) => H2O + NADP+ + AM19 (cyclosporine) | endoplasmic reticulum | 1.14.13.-, 1.14.14.1 | CYP3A5 or CYP3A4 | 8595701 Closed in the default model.
AM19CSitr | AM19 (cyclosporine) [endoplasmic reticulum] => AM19 (cyclosporine) [cytosol] | several | - | - | - Closed in the default model.
efflux of AM19-cyclosporine into bile | ATP [cytosol] + H2O [cytosol] + AM19 (cyclosporine) [cytosol] => ADP [cytosol] + H+ [cytosol] + Pi [cytosol] + AM19 (cyclosporine) [extracellular] | several | - | - | 8361996, 8595701, 3276417, 1788988 Closed in the default model.
efflux of AM19-cyclosporine into hepatic vein | AM19 (cyclosporine) [cytosol] => AM19 (cyclosporine) [extracellular] | several | - | - | 8361996, 8595701, 3276417, 1788988 Closed in the default model.
oxidation of AM9 to AM19 (cyclosporine) in hepatocytes | H+ + NADPH + O2 + AM9 (cyclosporine) => H2O + NADP+ + AM19 (cyclosporine) | endoplasmic reticulum | - | - | 8361996, 2568911, 10503812 Closed in the default model.
demethylation of AM1A to AM1A4N in hepatocytes | H+ + SAH + AM1A (cyclosporine) => SAM + AM1A4N (cyclosporine) | cytosol | - | - | 8361996, 2568911, 10503812 Closed in the default model.
efflux of AM1A4N-cyclosporine into bile | ATP [cytosol] + H2O [cytosol] + AM1A4N (cyclosporine) [cytosol] => ADP [cytosol] + H+ [cytosol] + Pi [cytosol] + AM1A4N (cyclosporine) [extracellular] | several | - | - | 1788988, 8361996, 8595701, 3276417 Closed in the default model.
oxidation of AM1c to AM1Ac in hepatocytes (alternative mechanism) | O2 + AM1c (cyclosporine) => H+ + H2O + AM1Ac (cyclosporine) | endoplasmic reticulum | - | - | 8595701, 8361996 Closed in the default model.
formation of AM1A-cyclosporine in hepatocytes | NADPH + O2 + AM1AL (cyclosporine) => H2O + NADP+ + AM1A (cyclosporine) | endoplasmic reticulum | - | - | 8361996, 2568911, 10503812 Closed in the default model.
AM1ACSitr | AM1A (cyclosporine) [endoplasmic reticulum] => AM1A (cyclosporine) [cytosol] | several | - | - | - Closed in the default model.
efflux of AM1A-cyclosporine into bile | ATP [cytosol] + H2O [cytosol] + AM1A (cyclosporine) [cytosol] => ADP [cytosol] + H+ [cytosol] + Pi [cytosol] + AM1A (cyclosporine) [extracellular] | several | - | - | 8361996, 8595701, 3276417, 1788988 Closed in the default model.
efflux of AM1A (cyclosporine) into portal blood | AM1A (cyclosporine) [cytosol] => AM1A (cyclosporine) [extracellular] | several | - | - | 8849485, 1389941, 8361996, 8595701 Closed in the default model.
formation of AM1AL-cyclosporine in hepatocytes | NADP+ + AM1 (cyclosporine) => H+ + NADPH + AM1AL (cyclosporine) | cytosol | - | - | 8361996, 2568911, 10503812 Closed in the default model.
efflux of AM1AL-cyclosporine into bile | ATP [cytosol] + H2O [cytosol] + AM1AL (cyclosporine) [cytosol] => ADP [cytosol] + H+ [cytosol] + Pi [cytosol] + AM1AL (cyclosporine) [extracellular] | several | - | - | 1788988, 8361996, 8595701, 3276417 Closed in the default model.
efflux of AM1AL (cyclosporine) into portal blood | AM1AL (cyclosporine) [cytosol] => AM1AL (cyclosporine) [extracellular] | several | - | - | 8849485, 1389941, 8361996, 8595701 Closed in the default model.
AM1ALCSitr | AM1AL (cyclosporine) [cytosol] => AM1AL (cyclosporine) [endoplasmic reticulum] | several | - | - | - Closed in the default model.
demethylation of AM1c9 to AM1c4N9 in hepatocytes (alternative mechanism) | H+ + SAH + AM1c9 (cyclosporine) => SAM + AM1c4N9 (cyclosporine) | cytosol | - | - | 8595701, 8361996 Closed in the default model.
efflux of AM1c4N9-cyclosporine into bile | ATP [cytosol] + H2O [cytosol] + AM1c4N9 (cyclosporine) [cytosol] => ADP [cytosol] + H+ [cytosol] + Pi [cytosol] + AM1c4N9 (cyclosporine) [extracellular] | several | - | - | 1788988, 8361996, 8595701, 3276417 Closed in the default model.